Leaf33 (apachecolab/GEM-Generation-Pipeline): Aminosugar metabolism
Organism: an organism or community that the file does not name
7 reactions and 6 genes.

- N-Acetyl-D-mannosamine + ATP -> N-Acetyl-D-mannosamine 6-phosphate + ADP + H+ in the cytosol. N-acetyl-D-mannosamine kinase, encoded by WP_056424874.1. KEGG R02705; MetaNetX MNXR190176.
- N-Acetyl-D-mannosamine 6-phosphate <-> N-Acetyl-D-glucosamine 6-phosphate in the cytosol. N-acetylmannosamine 6-phosphate epimerase (EC 5.1.3.9), no gene assigned. Rhea 25257, 25258; KEGG R02087; MetaNetX MNXR95804.
- D-Fructose 6-phosphate + L-Glutamine -> D-Glucosamine 6-phosphate + L-Glutamate in the cytosol. Glutamine-fructose-6-phosphate transaminase (EC 2.6.1.16), encoded by WP_056423724.1 or WP_056427625.1. KEGG R00768; MetaNetX MNXR144996.
- N-Acetyl-D-glucosamine 1-phosphate + H+ + UTP -> Diphosphate + UDP-N-acetyl-D-glucosamine in the cytosol. UDP-N-acetylglucosamine diphosphorylase (EC 2.7.7.23), encoded by WP_056423718.1 or WP_056427149.1. KEGG R00416; MetaNetX MNXR106519.
- Phosphoenolpyruvate + UDP-N-acetyl-D-glucosamine -> Phosphate + UDP-N-acetyl-3-O-(1-carboxyvinyl)-D-glucosamine in the cytosol. UDP-N-acetylglucosamine 1-carboxyvinyltransferase (EC 2.5.1.7), encoded by WP_056422574.1. Rhea 18681, 18682; KEGG R00660; MetaNetX MNXR146653.
- Phosphoenolpyruvate + UDP-N-acetyl-D-glucosamine -> Phosphate + UDP-N-acetyl-3-O-(1-carboxyvinyl)-D-glucosamine in the cytosol. UDP-N-acetylglucosamine 1-carboxyvinyltransferase, encoded by WP_056422574.1. KEGG R00660; MetaNetX MNXR146653.
- N-Acetyl-D-glucosamine 1-phosphate + H+ + UTP <-> Diphosphate + UDP-N-acetyl-D-galactosamine in the cytosol. UDP N acetylglucosamine diphosphorylase (EC 2.7.7.23), encoded by WP_056423718.1. MetaNetX MNXR146678.